One subsystem of Geobacillus_kaustophilus_HTA426_SEED_model (yw595/SEED), a genome-scale metabolic model of Geobacillus kaustophilus HTA426: 4 reactions and 12 genes.

1. acetyl-CoA:enzyme N6-(dihydrolipoyl)lysine S-acetyltransferase, EC 2.3.1.12
   Acetyl-CoA + Dihydrolipoamide <=> CoA + S-Acetyldihydrolipoamide  (cytosol)
   Genes: (peg.1285) or (peg.2018)

2. 2-(alpha-Hydroxyethyl)thiamine diphosphate:lipoamide, EC 1.2.4.1
   Lipoamide + 2-Hydroxyethyl-ThPP <=> TPP + S-Acetyldihydrolipoamide  (cytosol)
   Genes: peg.2016 and peg.2017

3. pyruvate:thiamin diphosphate acetaldehydetransferase, EC 1.2.4.1
   Pyruvate + TPP + H+ => CO2 + 2-Hydroxyethyl-ThPP  (cytosol)
   Genes: (peg.2016 and peg.2017) or (peg.2815 and peg.2816)

4. Acetaldehyde:NAD+ oxidoreductase, EC 1.2.1.5
   H2O + NAD + Acetaldehyde => NADH + Acetate + 2 H+  (cytosol)
   Genes: (peg.1304) or (peg.1535) or (peg.1865) or (peg.2957) or (peg.3240) or (peg.815)

Genes: peg.2016, peg.2017, peg.2815, peg.2816, peg.1285, peg.2018, peg.1304, peg.1535, peg.1865, peg.2957, peg.3240, peg.815

Subsystem: Pyruvate metabolism II: acetyl-CoA, acetogenesis from pyruvate